One subsystem of iCW773 (notblank/sys-Bio-Cobra), a genome-scale metabolic model of Corynebacterium glutamicum ATCC 13032: 7 reactions and 11 genes.
The model file names no subsystems; reactions are grouped by the subsystem or pathway that their identifiers have in BiGG, VMH, KEGG or MetaCyc, so a group may be only a fragment of its pathway.

- S-Adenosyl-L-homocysteine + H2O -> Adenine + S-Ribosyl-L-homocysteine in the cytosol. S-adenosylhomocysteine nucleosidase (EC 3.2.2.9), encoded by cg3102. Closed in the default model.
- Acetyl-CoA + L-Homoserine -> O-Acetyl-L-homoserine + CoA in the cytosol. homoserine O-acetyltransferase (EC 2.3.1.46), encoded by cg0754 and cg0961.
- L-Methionine Sulfoxide + Reduced thioredoxin -> H2O + L-Methionine + Oxidized thioredoxin in the cytosol. L-methionine-S-oxide reductase (EC 1.8.4.13, 1.8.4.14), encoded by cg3423 or cg3236. Closed in the default model.
- ATP + H2O + L-Methionine -> S-Adenosyl-L-methionine + Phosphate + Diphosphate in the cytosol. methionine adenosyltransferase (EC 2.5.1.6), encoded by cg1806.
- L-Cysteine + O-Succinyl-L-homoserine <-> L-Cystathionine + H+ + Succinate in the cytosol. cystathionine gamma-synthase (EC 2.5.1.48), encoded by cg2687 and cg3086.
- L-Cystathionine + H2O -> L-Homocysteine + Ammonium + Pyruvate in the cytosol. cystathionine b-lyase (EC 4.4.1.8), encoded by cg2536.
- 5-Methyltetrahydrofolate + L-Homocysteine -> H+ + L-Methionine + 5,6,7,8-Tetrahydrofolate in the cytosol. methionine synthase (EC 2.1.1.13), encoded by cg1701 and cg1290.

Subsystem: Methionine Metabolism